Arginine and proline metabolism in Centipeda periodontii DSM 2778
Subsystem of EMBL GEMs Centipeda periodontii DSM 2778, a genome-scale metabolic model of Centipeda periodontii DSM 2778. It holds 29 reactions and 26 genes.
The model file names no subsystems; reactions are grouped by the subsystem or pathway that their identifiers have in BiGG, VMH, KEGG or MetaCyc, so a group may be only a fragment of its pathway.

1. Acetylornithine deacetylase (ACODA), EC 3.5.1.16
   N2-Acetyl-L-ornithine + H2O => Acetate + Ornithine  (cytosol)
   Genes: WP_006307780.1

2. Ornithine carbamoyltransferase (OCBT), EC 2.1.3.3
   Carbamoyl phosphate + Ornithine <=> L-Citrulline + H+ + Phosphate  (cytosol)
   Genes: WP_006307686.1 or WP_040394725.1

3. Argininosuccinate synthase (ARGSS), EC 6.3.4.5
   L-Aspartate + ATP + L-Citrulline => AMP + N(omega)-(L-Arginino)succinate + H+ + Diphosphate  (cytosol)
   Genes: WP_006306406.1 or WP_006306547.1

4. Argininosuccinate lyase (ARGSL), EC 4.3.2.1
   N(omega)-(L-Arginino)succinate <=> L-Arginine + Fumarate  (cytosol)
   Genes: WP_006306405.1

5. Arginine decarboxylase (ARGDC), EC 4.1.1.19
   L-Arginine + H+ => Agmatine + CO2  (cytosol)
   Genes: WP_006306542.1

6. Agmatinase (AGMT), EC 3.5.3.11
   Agmatine + H2O => Putrescine + Urea  (cytosol)
   Genes: WP_006306540.1

7. Spermidine synthase (SPMS), EC 2.5.1.16
   S-Adenosylmethioninamine + Putrescine => 5-Methylthioadenosine + H+ + Spermidine  (cytosol)
   Genes: WP_006306541.1

8. 5  methylthioadenosine phosphorylase (MTAP), EC 2.4.2.28
   5-Methylthioadenosine + Phosphate => Adenine + 5-Methylthio-5-deoxy-D-ribose 1-phosphate  (cytosol)
   Genes: WP_006305609.1

9. 5-methylthioribose-1-phosphate isomerase (MTRI), EC 5.3.1.23
   5-Methylthio-5-deoxy-D-ribose 1-phosphate <=> 5-Methylthio-5-deoxy-D-ribulose 1-phosphate  (cytosol)
   Genes: WP_040394468.1

10. 5-Methylthio-5-deoxy-D-ribulose 1-phosphate dehydratase (MDRPD), EC 4.2.1.109
   5-Methylthio-5-deoxy-D-ribulose 1-phosphate => H2O + 2,3-diketo-5-methylthio-1-phosphopentane  (cytosol)

11. 2,3-diketo-5-methylthio-1-phosphopentane degradation reaction (DKMPPD)
   H2O + O2 + 2,3-diketo-5-methylthio-1-phosphopentane => Formate + 2 H+ + Phosphate + 2-keto-4-methylthiobutyrate  (cytosol)

12. 2-keto-4-methylthiobutyrate transamination (UNK3), EC 2.6.1.5, 2.6.1.57
   L-Glutamate + 2-keto-4-methylthiobutyrate => 2-Oxoglutarate + L-Methionine  (cytosol)
   Genes: WP_006305927.1 or WP_040394764.1

13. 4-aminobutyrate transaminase (ABTA), EC 2.6.1.19
   4-Aminobutanoate + 2-Oxoglutarate => L-Glutamate + Succinic semialdehyde  (cytosol)
   Genes: WP_006306408.1 or WP_006306561.1

14. N-acetylglutamate synthase (ACGS), EC 2.3.1.1
   Acetyl-CoA + L-Glutamate => N-Acetyl-L-glutamate + CoA + H+  (cytosol)
   Genes: WP_006306410.1 or WP_006306439.1

15. Acetylglutamate kinase (ACGK), EC 2.7.2.8
   N-Acetyl-L-glutamate + ATP => N-Acetyl-L-glutamyl 5-phosphate + ADP  (cytosol)
   Genes: WP_006306409.1

16. N-acetyl-g-glutamyl-phosphate reductase (AGPR), EC 1.2.1.38
   N-Acetyl-L-glutamate 5-semialdehyde + NADP+ + Phosphate <=> N-Acetyl-L-glutamyl 5-phosphate + H+ + NADPH  (cytosol)
   Genes: WP_006306411.1

17. Acetylornithine transaminase (ACOTA), EC 2.6.1.11
   N2-Acetyl-L-ornithine + 2-Oxoglutarate <=> N-Acetyl-L-glutamate 5-semialdehyde + L-Glutamate  (cytosol)
   Genes: WP_006306408.1

18. N-acetylornithine deacetylase (NACODA)
   N-Acetyl-L-glutamate 5-semialdehyde + H2O => Acetate + L-Glutamate 5-semialdehyde  (cytosol)
   Genes: WP_006307780.1

19. L-glutamate 5-semialdehyde dehydratase (spontaneous) (G5SADs)
   L-Glutamate 5-semialdehyde => 1-Pyrroline-5-carboxylate + H+ + H2O  (cytosol)
   Genes: none (spontaneous)

20. Pyrroline-5-carboxylate reductase (P5CR), EC 1.5.1.2
   1-Pyrroline-5-carboxylate + 2 H+ + NADPH => NADP+ + L-Proline  (cytosol)
   Genes: WP_006305992.1

21. Pyrroline-5-carboxylate reductase(nadh) (P5CRx), EC 1.5.99.8
   1-Pyrroline-5-carboxylate + 2 H+ + NADH => NAD+ + L-Proline  (cytosol)
   Genes: WP_006305992.1

22. Glutamate 5-kinase (GLU5K), EC 2.7.2.11
   ATP + L-Glutamate => ADP + L-Glutamate 5-phosphate  (cytosol)
   Genes: WP_006306382.1

23. Glutamate-5-semialdehyde dehydrogenase (G5SD), EC 1.2.1.41
   L-Glutamate 5-phosphate + H+ + NADPH => L-Glutamate 5-semialdehyde + NADP+ + Phosphate  (cytosol)
   Genes: WP_040394714.1

24. Succinate-semialdehyde dehydrogenase (NAD) (SSALx), EC 1.2.1.24
   H2O + NAD+ + Succinic semialdehyde => 2 H+ + NADH + Succinate  (cytosol)
   Genes: WP_040394235.1

25. Succinate-semialdehyde dehydrogenase (NADP) (SSALy), EC 1.2.1.79
   H2O + NADP+ + Succinic semialdehyde => 2 H+ + NADPH + Succinate  (cytosol)
   Genes: WP_040394235.1

26. Ornithine transaminase (ORNTA), EC 2.6.1.13
   2-Oxoglutarate + Ornithine => L-Glutamate + L-Glutamate 5-semialdehyde  (cytosol)
   Genes: WP_006306408.1

27. Ornithine Decarboxylase (ORNDC), EC 4.1.1.17
   H+ + Ornithine => CO2 + Putrescine  (cytosol)
   Genes: WP_006306542.1

28. Adenosylmethionine decarboxylase (ADMDC), EC 4.1.1.50
   S-Adenosyl-L-methionine + H+ => S-Adenosylmethioninamine + CO2  (cytosol)
   Genes: WP_040394658.1

29. Carbamoyl-phosphate synthase (glutamine-hydrolysing) (CBPS), EC 6.3.5.5
   2 ATP + L-Glutamine + H2O + Bicarbonate => 2 ADP + Carbamoyl phosphate + L-Glutamate + 2 H+ + Phosphate  (cytosol)
   Genes: WP_006306158.1 and WP_006306159.1